Pathway: Cell cycle - Caulobacter - Sphingobium sp. TA15
KEGG pathway spta04112
Organism: Sphingobium sp. TA15 (Prokaryotes > Bacteria > Alphaproteobacteria > Sphingobium)
Projected from a reference pathway through KEGG orthologs, so not all of it need apply to this organism.
Only part of this genome's gene assignments is listed here.
Class: Cellular Processes > Cell growth and death

[Interactions and regulation (reference wiring, genes placed by orthology)]
* dnaA induces expression of Sj15T_07270 [dnaB].

[Genes]
* lon (Sj15T_14530): ATP-dependent Lon protease [K01338; EC 3.4.21.53]
* dnaA (Sj15T_00010): chromosomal replication initiator protein [K02313]
* Sj15T_07270: replicative DNA helicase [K02314; EC 5.6.2.3]
* murG (Sj15T_20550): UDP-N-acetylglucosamine--N-acetylmuramyl-(pentapeptide) pyrophosphoryl-undecaprenol N-acetylglucosamine transferase [K02563; EC 2.4.1.227]
* ftsW (Sj15T_20560): peptidoglycan glycosyltransferase [K03588; EC 2.4.99.28]
* ftsA (Sj15T_20490): cell division protein FtsA [K03590]
* Sj15T_08110: aspartic protease [K06985]
* Sj15T_25120: hybrid sensor histidine kinase/response regulator [K13587; EC 2.7.13.3]
* cpdR (Sj15T_21920): two-component system, cell cycle response regulator CpdR [K13589]
